NP_bin_2_pep (JianfengLiu1/Biohydrogen_GEMs_iMeta): Nucleotides and nucleic acids
Organism: an organism or community that the file does not name
3 reactions and 3 genes.
The model file names no subsystems; reactions are grouped by the subsystem or pathway that their identifiers have in BiGG, VMH, KEGG or MetaCyc, so a group may be only a fragment of its pathway.

1. 3  nucleotidase  3  cMP, EC 3.1.3.6
   3 CMP + H2O ⇌ Cytidine + Phosphate  (cytosol)
   Genes: NP_bin_2_GM000593

2. 3  nucleotidase  guanosine 3  phosphate, EC 3.1.3.6
   Guanosine 3 phosphate + H2O ⇌ Guanosine + Phosphate  (cytosol)
   Genes: NP_bin_2_GM000593

3. Deoxycytidine kinase, EC 2.7.1.145, 2.7.1.213, 2.7.1.74
   ATP + Deoxycytidine → ADP + DCMP + H+  (cytosol)
   Genes: NP_bin_2_GM000167 or NP_bin_2_GM001410

Genes: NP_bin_2_GM000593, NP_bin_2_GM000167, NP_bin_2_GM001410